Ether lipid metabolism in Clostridium perfringens (strain ATCC 13124 / NCTC 8237 / Type A)
Subsystem of Path2Models BMID000000140515, a genome-scale metabolic model of Clostridium perfringens (strain ATCC 13124 / NCTC 8237 / Type A). It holds 2 reactions and 1 gene.
The model assigns no subsystems; reactions are grouped by the KEGG pathway of their KEGG reaction, so a group may be only a fragment of its pathway. Arrows are two-way because the pipeline did not curate directions.

1. Plasmenylethanolamine ethanolamine phosphohydrolase, EC 3.1.4.3
   H(+) + phosphoethanolamine + 1-O-(alk-1-enyl)-2-O-acylglycerol ⇌ 1-(alk-1-enyl)-2-acyl-sn-glycero-3-phosphoethanolamine + H2O  (intracellular)
   Genes: CPF_0042
   KEGG R07381

2. R07384, EC 2.7.8.1
   H(+) + 1-(alk-1-enyl)-2-acyl-sn-glycero-3-phosphoethanolamine + CMP ⇌ 1-O-(alk-1-enyl)-2-O-acylglycerol + CDP-ethanolamine(1-)  (intracellular)
   Genes: CPF_0042
   KEGG R07384